# Degradation of aromatic compounds - Chromobacterium sp. HL1
KEGG pathway chhl01220
Organism: Chromobacterium sp. HL1 (Prokaryotes > Bacteria > Betaproteobacteria > Neisseriales)
The steps and any description are KEGG's general ones. This genome's genes are matched to them by orthology.
Only part of this genome's gene assignments is listed here.
Class: Pathway map

Microorganisms are known to be capable of degrading diverse chemical substances including man-made chemicals in the environment that are mostly aromatic compounds. This diagram illustrates combination patterns of reaction modules for biodegradation of aromatic compounds, consisting of three main types of ring dihydroxylation modules, followed by meta- or ortho-cleavage modules, together with an optional preprocessing module for converting methyl group to carboxyl group on the aromatic ring.

Reactions
  Acetaldehyde => Acetyl-CoA. Acetaldehyde + CoA + NAD+ <=> Acetyl-CoA + NADH + H+ (R00228, EC 1.2.1.10). Catalysed by acetaldehyde dehydrogenase / alcohol dehydrogenase: adhE (AB1Z25_03410).
  1-Hydroxymethylnaphthalene => 1-Naphthaldehyde. 1-Hydroxymethylnaphthalene + NAD+ <=> 1-Naphthaldehyde + NADH + H+ (R06917, EC 1.1.1.1). Catalysed by acetaldehyde dehydrogenase / alcohol dehydrogenase: adhE.
  (2-Naphthyl)methanol => 2-Naphthaldehyde. (2-Naphthyl)methanol + NAD+ <=> 2-Naphthaldehyde + NADH + H+ (R06927, EC 1.1.1.1). Catalysed by acetaldehyde dehydrogenase / alcohol dehydrogenase: adhE.
